Aminosugar metabolism in an organism or community that the file does not name
Subsystem of iCTH669 (jonathanrsr/ChE-411-Project), a genome-scale metabolic model of an organism or community that the file does not name. It holds 4 reactions and 9 genes.
The model file names no subsystems; reactions are grouped by the subsystem or pathway that their identifiers have in BiGG, VMH, KEGG or MetaCyc, so a group may be only a fragment of its pathway.

1. UDP-N-acetyl-D-glucosamine 2-epimerase (Hydrolysis) (UAG2EMA), EC 5.1.3.14, 3.2.1.183
   H2O_c + UDP N acetylglucosamine c => N Acetyl D mannosamine c + UDP_c + H plus c  (cytosol)
   Genes: GenBank_UDP__N__acetyl__D__glucosamine_2__epimerase,_UDP__hydrolysing_Clo1313_0229 or GenBank_UDP__N__acetylglucosamine_2__epimerase_Clo1313_0188
   KEGG R00414; MetaNetX MNXR55977

2. N-Acetylneuraminate 9-phosphate pyruvate-lyase (pyruvate-phosphorylating) (ACNAM9PL), EC 2.5.1.56, 2.5.1.57
   N Acetylmannosamine 6 phosphate c + H2O_c + H plus c + Phosphoenolpyruvate_c => N Acetylneuraminate 9 phosphate c + Phosphate_c  (cytosol)
   Genes: GenBank_pseudaminic_acid_synthase_Clo1313_2902 or GenBank_N__acetylneuraminate_synthase_Clo1313_0230
   KEGG R04435; MetaNetX MNXR54955

3. UDP-N-acetylglucosamine 4-epimerase (UAG4Ei), EC 5.1.3.2, 5.1.3.7
   UDP N acetylglucosamine c => UDP N acetyl D galactosamine c  (cytosol)
   Genes: GenBank_NAD__dependent_epimerase/dehydratase_Clo1313_2893 or GenBank_NAD__dependent_epimerase/dehydratase_Clo1313_0234 or GenBank_UDP__glucose_4__epimerase_Clo1313_2047 or GenBank_NAD__dependent_epimerase/dehydratase_Clo1313_0144
   KEGG R00418

4. CTP:N-acylneuraminate cytidylyltransferase (ACNMCT), EC 2.7.7.43
   Neu5Ac_c + CTP_c => CMP N acetylneuraminate c + PPi_c  (cytosol)
   Genes: GenBank_acylneuraminate_cytidylyltransferase_Clo1313_0228
   KEGG R01117; MetaNetX MNXR1223